glucose_pkpd_v09 (matthiaskoenig/sbmlutils): genome-scale metabolic model of an organism or community that the file does not name
File glucose_pkpd_v09.xml in the GitHub repository matthiaskoenig/sbmlutils.

The model has 182 reactions, 98 metabolites and 0 genes. Metabolites by compartment: adipose 7, br blood 7, gut 7, heart 7, kidney 7, li blood 7, lung 7, muscle 7, pancreas 7, spleen 7, rest of body 7, arterial blood 7, venous blood 7, urine 7.
The model file names no subsystems; reactions are grouped by the subsystem or pathway that their identifiers have in BiGG, VMH, KEGG or MetaCyc, so a group may be only a fragment of its pathway.

Subsystems (reactions, genes):
- Transport: 161, 0
- Exchange and demand reactions: 21, 0